One subsystem of G62_gf (liaochen1988/Deep_learning_metabolomics_Sergei), a genome-scale metabolic model of an organism or community that the file does not name: 7 reactions and 6 genes.
The model file names no subsystems; reactions are grouped by the subsystem or pathway that their identifiers have in BiGG, VMH, KEGG or MetaCyc, so a group may be only a fragment of its pathway.

reaction | equation | compartment | EC | gene rule | PMID
Alanine racemase | L-Alanine <-> D-Alanine | cytosol | 5.1.1.1 | - | -
L-alanine transaminase | 2-Oxoglutarate + L-Alanine <-> L-Glutamate + Pyruvate | cytosol | 2.6.1.2 | FOGANPOJ_00456 or FOGANPOJ_00872 or FOGANPOJ_01705 | -
Aspartate transaminase | 2-Oxoglutarate + L-Aspartate <-> L-Glutamate + Oxaloacetate | cytosol | 2.6.1.1 | FOGANPOJ_00270 | -
E L-alanine-alpha-keto acid aminotransferase | L-Alanine + Oxaloacetate <-> L-Aspartate + Pyruvate | cytosol | 2.6.1.12 | - | -
L-aspartase | L-Aspartate -> Fumarate + Ammonium | cytosol | 4.3.1.1 | FOGANPOJ_01274 | -
Asparagine synthetase | L-Aspartate + ATP + Ammonium -> AMP + L-Asparagine + H+ + Diphosphate | cytosol | 6.3.1.1, 6.3.5.4 | - | -
L-asparaginase | L-Asparagine + H2O -> L-Aspartate + Ammonium | cytosol | 3.5.1.1, 3.5.1.38, 3.5.5.4 | FOGANPOJ_01222 | -

Subsystem: Alanine and Aspartate Metabolism